Vitamin B12 metabolism in Streptococcus mutans N34
Subsystem of AGORA2 Streptococcus mutans N34, a genome-scale metabolic model of Streptococcus mutans N34, version 2.01. It holds 10 reactions and 1 gene.

reaction | equation | compartment | EC | gene rule | PMID
ADCYRS: adenosylcobyric acid synthase (glutamine-hydrolysing) | Adenosyl cobyrinate diamide + 4 ATP + 4 L-glutamine + 4 H2O => adenosyl-cobyric acid + 4 ADP + 4 L-glutamate + 4 H+ + 4 phosphate | cytosol | 6.3.5.10 | 857131.3.219.peg | -
CBIAT: Cobinamide adenyltransferase | ATP + Cobinamide + H+ <=> Adenosyl cobinamide + triphosphate(5-) | cytosol | 2.5.1.17 | - | -
ADOCBIK: Adenosyl cobinamide kinase | Adenosyl cobinamide + ATP => Adenosyl cobinamide phosphate + ADP + H+ | cytosol | 2.7.1.156 | - | -
ACBIPGT: Adenosyl cobinamide phosphate guanyltransferase | Adenosyl cobinamide phosphate + GTP + H+ => Adenosine-GDP-cobinamide + Diphosphate | cytosol | 2.7.1.156 | - | -
ADOCBLS: Adenosylcobalamin 5-phosphate synthase | Adenosine-GDP-cobinamide + N1-(alpha-D-ribosyl)-5,6-dimethylbenzimidazole => Adenosylcobalamin + GMP + H+ | cytosol | 3.1.3.73 | - | -
PPPGO3: protoporphyrinogen oxidase (anaerobic) | 3 Fumarate + Protoporphyrinogen IX => Protoporphyrin + 3 Succinate | cytosol | 1.3.3.4 | - | -
RZ5PP: alpha-ribazole 5-phosphate phosphatase | N1-(5-Phospho-alpha-D-ribosyl)-5,6-dimethylbenzimidazole + H2O => phosphate + N1-(alpha-D-ribosyl)-5,6-dimethylbenzimidazole | cytosol | 3.1.3.- | - | -
UPP3MT: uroporphyrinogen methyltransferase | 2 S-Adenosyl-L-methionine + Uroporphyrinogen III => 2 S-Adenosyl-L-homocysteine + dihydrosirohydrochlorin + H+ | cytosol | 2.1.1.107 | - | -
SHCHD2: sirohydrochlorin dehydrogenase (NAD) | dihydrosirohydrochlorin + NAD+ => H+ + NADH + sirohydrochlorin | cytosol | 1.3.1.76, 2.1.1.107 | - | -
SHCHF: sirohydrochlorin ferrochelatase | Fe2+ + sirohydrochlorin => 3 H+ + Siroheme | cytosol | 2.1.1.107, 1.3.1.76, 4.99.1.4 | - | -